# Butanoate metabolism - Staphylococcus schleiferi 1360-13
KEGG pathway ssch00650
Organism: Staphylococcus schleiferi 1360-13 (Prokaryotes > Bacteria > Bacilli > Staphylococcus)
Genes are placed on KEGG's reference pathway by orthology. The organism may not use every step.
Class: Metabolism > Carbohydrate metabolism

Reactions:
Acetyl-CoA <=> Acetoacetyl-CoA. 2 Acetyl-CoA <=> CoA + Acetoacetyl-CoA (R00238, EC 2.3.1.9). Catalysed by acetyl-CoA C-acetyltransferase: LH95_10370.
Succinate semialdehyde => Succinate. Succinate semialdehyde + NAD+ + H2O <=> Succinate + NADH + H+ (R00713, EC 1.2.1.16). Catalysed by succinate-semialdehyde dehydrogenase / glutarate-semialdehyde dehydrogenase: gabD (LH95_01610).
Succinate semialdehyde => Succinate. Succinate semialdehyde + NADP+ + H2O <=> Succinate + NADPH + H+ (R00714, EC 1.2.1.16, 1.2.1.79). Catalysed by succinate-semialdehyde dehydrogenase / glutarate-semialdehyde dehydrogenase: gabD.
Propan-2-ol <=> Acetone. Propan-2-ol + NAD+ <=> Acetone + NADH + H+ (R10703, EC 1.1.1.-). Catalysed by alcohol dehydrogenase: LH95_00970.
Succinate <=> Fumarate. Quinone + Succinate <=> Hydroquinone + Fumarate (R02164, EC 1.3.5.1). Catalysed by succinate dehydrogenase flavoprotein subunit: sdhA (LH95_08010); succinate dehydrogenase iron-sulfur subunit: sdhB (LH95_08005); succinate dehydrogenase cytochrome b subunit: LH95_08015.
Pyruvate => Acetyl-CoA. Acetyl-CoA + Formate <=> CoA + Pyruvate (R00212, EC 2.3.1.54). Catalysed by formate C-acetyltransferase: LH95_02090.
Pyruvate => (S)-2-Acetolactate. (S)-2-Acetolactate + CO2 <=> 2 Pyruvate (R00226, EC 2.2.1.6). Catalysed by acetolactate synthase I/II/III large subunit: LH95_03855, LH95_10475; acetolactate synthase I/III small subunit: LH95_03850.
(S)-2-Acetolactate => (R)-Acetoin. (S)-2-Acetolactate <=> (R)-Acetoin + CO2 (R02948, EC 4.1.1.5). Catalysed by acetolactate decarboxylase: LH95_01395, LH95_10480.
(R)-Acetoin <=> (R,R)-Butane-2,3-diol. (R,R)-Butane-2,3-diol + NAD+ <=> (R)-Acetoin + NADH + H+ (R02946, EC 1.1.1.4). Catalysed by (R,R)-butanediol dehydrogenase / meso-butanediol dehydrogenase / diacetyl reductase: LH95_01035.
Diacetyl => (R)-Acetoin. (R)-Acetoin + NAD+ <=> Diacetyl + NADH + H+ (R02855, EC 1.1.1.303). Catalysed by (R,R)-butanediol dehydrogenase / meso-butanediol dehydrogenase / diacetyl reductase: LH95_01035.
Pyruvate => Acetyl-CoA. 2 Reduced ferredoxin + Acetyl-CoA + CO2 + 2 H+ <=> 2 Oxidized ferredoxin + Pyruvate + CoA (R01196, EC 1.2.7.11). Catalysed by 2-oxoglutarate/2-oxoacid ferredoxin oxidoreductase subunit alpha: LH95_07260; 2-oxoglutarate/2-oxoacid ferredoxin oxidoreductase subunit beta: LH95_07255.
Butanal => Butanoyl-CoA. Butanal + CoA + NAD+ <=> Butanoyl-CoA + NADH + H+ (R01172, EC 1.2.1.10). Catalysed by acetaldehyde dehydrogenase / alcohol dehydrogenase: LH95_00825.
Butanoyl-CoA <=> Butanoylphosphate. Butanoyl-CoA + Orthophosphate <=> CoA + Butanoylphosphate (R01174, EC 2.3.1.19). Catalysed by phosphate butyryltransferase: LH95_06190.
Butanoic acid <=> Butanoylphosphate. ATP + Butanoic acid <=> ADP + Butanoylphosphate (R01688, EC 2.7.2.7). Catalysed by butyrate kinase: LH95_06195.
(S)-3-Hydroxybutanoyl-CoA <=> Acetoacetyl-CoA. (S)-3-Hydroxybutanoyl-CoA + NAD+ <=> Acetoacetyl-CoA + NADH + H+ (R01975, EC 1.1.1.35). Catalysed by 3-hydroxyacyl-CoA dehydrogenase: LH95_01235.
meso-2,3-Butanediol <=> (S)-Acetoin. meso-2,3-Butanediol + NAD+ <=> (S)-Acetoin + NADH + H+ (R10504, EC 1.1.1.-). Catalysed by (R,R)-butanediol dehydrogenase / meso-butanediol dehydrogenase / diacetyl reductase: LH95_01035.
